filtered-Reactions.tbl (DriesClose/Validation-PaRMMoSaHN): Exchange and demand reactions
Organism: an organism or community that the file does not name
161 reactions.

Boundary reactions, extracellular space, leaves the system: TRHL; H2O; Taurocholate; Taurine; Cholate; Glycochenodeoxycholate; Glycine; Chenodiol; Taurochenodeoxycholate; Glycocholate; Phosphate; L-Glutamate; D-Glucose; Heme; Mn2+; Zn2+; L-Lysine; L-Aspartate; Sulfate; L-Arginine; L-Glutamine; Ornithine; Choline; D-Ribose; Galactose; Putrescine; L-Histidine; L-Proline; Co2+; Xylose; L-Valine; L-Threonine; Maltose; Nitrate; L-Arabinose; Ni2+; Spermidine; H2S2O3; Thiamin; BET; Vitamin B12; Ferrichrome; fe3; H+; Uracil; Cytidine; XAN; Guanosine; L-Malate; Na+; Citrate; L-Alanine; L-Methionine; BIOT; L-Cysteine; L-Isoleucine; L-Tyrosine; L-Serine; Inosine; Adenosine; NH3; N-Acetyl-D-glucosamine; L-Asparagine; Ca2+; Cd2+; CELB; Cu2+; Fe2+; Formate; D-Fructose; Fumarate; GLUM; GLCN; K+; LACT; D-Mannose; Molybdate; Nitrite; Propionate; PPi; Puromycin; L-Rhamnose; Salicin; Succinate; Sucrose; L-Tryptophan; Xanthosine; Butyrate; Ribitol; L-Fucose; L-Ascorbate; Cl-; Cyanate; Deoxyguanosine; D-Galactonate; Hg2+; L-Idonate; Maltotetraose; Mg; Pb; D-Arabinose; Maltoheptaose; Maltodextrin; Nicotinamide; Itaconate; mql7; Menaquinone 7; methymenaquinol 7; methylmenaquinone 7; GABA; D-Mannitol; Stachyose; Oxalate; Deoxycholate; Folate; Maltotridecaose-e0; Maltooctaose-e0; Maltohexaose-e0; Maltoundecaose-e0; starch (n=27, 3xalpha1-6, 23xalpha1-4)-e0; Amylotriose; starch (n=19, 3xalpha1-6, 15xalpha1-4)-e0; N-Acetyl-D-chondrosamine; 6-deoxy-6-sulfo-D-glucopyranose; (S)-2,3-Dihydroxypropane-1-sulfonate-e0; Cellotetraose; Cellulose-e0; Xylan-b-1-4-e0; Glycogen; CO2; O2; 5-Methylthio-D-ribose; Acetate; Urea; (R)-1,2-Propanediol; 1,2-Propanediol; Acetaldehyde; HCN; DMSO; Methyl sulfide; Ethanol; Formaldehyde; D-Glyceraldehyde; H2O2; H2S; H2; indol; Nitrous oxide; NO; Propanal.

Boundary reactions, extracellular space, leaves the system: (CH3)3NO; MTTL; Methane; CO; Methanol; N2; hn; n-Butanol; Acetone; 1,3-Propanediol.

Boundary reactions, cytosol, leaves the system: p-Cresol.